Reactions with no subsystem in Streptococcus agalactiae serotype V (strain ATCC BAA-611 / 2603 V/R) (part 1 of 4)
Subsystem of Path2Models BMID000000141805, a genome-scale metabolic model of Streptococcus agalactiae serotype V (strain ATCC BAA-611 / 2603 V/R). It holds 507 reactions and 262 genes.

1. Cystathionine L-homocysteine-lyase (deaminating), EC 4.4.1.8
   H2O + cystathionine <-> homocysteine zwitterion + NH4(+) + pyruvate  (intracellular)
   Genes: SAG1587

2. MNXR2930_i, EC 2.1.1.10
   H(+) + 2 L-methionine zwitterion <-> S-methyl-L-methionine zwitterion + homocysteine zwitterion  (intracellular)
   Genes: MetaCyc_GHVY_1399_MONOMER or MetaCyc_GHVY_2146_MONOMER

3. MNXR37249_i, EC 3.5.4.8
   H2O + 4-aminoimidazole <-> 2 H(+) + NH4(+) + 4-imidazolone  (intracellular)

4. MNXR37275_i, EC 3.5.2.-
   H(+) + H2O + 4-imidazolone <-> N-formimidoylglycine zwitterion  (intracellular)

5. R07641, EC 6.3.4.16, 6.3.5.5
   2 H(+) + carbamoyl phosphate(2-) + 2 ADP + phosphate <-> NH4(+) + 2 ATP + bicarbonate  (intracellular)
   Genes: MetaCyc_GHVY_1458_MONOMER or MetaCyc_GHVY_1133_MONOMER or MetaCyc_GHVY_1134_MONOMER or MetaCyc_GHVY_1459_MONOMER

6. biotin-carboxyl-carrier-protein:carbon-dioxide ligase (ADP-forming), EC 6.3.4.14
   ATP + bicarbonate + Holo-[carboxylase] <-> Carboxybiotin-carboxyl-carrier protein + ADP + phosphate  (intracellular)
   Genes: SAG0352 or SAG0350 or SAG0353 or SAG0354

7. Acetyl-CoA:carbon-dioxide ligase (ADP-forming), EC 6.4.1.2
   acetyl-CoA(4-) + Carboxybiotin-carboxyl-carrier protein <-> malonyl-CoA(5-) + Holo-[carboxylase]  (intracellular)
   Genes: SAG0350 or SAG0352 or SAG0353 or SAG0354

8. MNXR62331_i, EC 1.2.1.27
   H(+) + NADH(2-) + bicarbonate + propanoyl-CoA <-> CoA + H2O + NAD(+) + (S)-methylmalonate semialdehyde  (intracellular)
   Genes: MetaCyc_GHVY_914_MONOMER

9. RXN-14056
   (R)-methylmalonate-semialdehyde <-> (S)-methylmalonate semialdehyde  (intracellular)

10. pyruvate:NAD+ 2-oxidoreductase (CoA-acetylating), EC 1.2.1.-, 1.2.1.51, 1.2.4.1, 1.8.1.4, 2.3.1.12
   CoA + pyruvate + NAD(+) <-> NADH(2-) + CO(2) + acetyl-CoA(4-)  (intracellular)
   Genes: SAG0331 or SAG0878 or SAG0879 or SAG0880 or SAG0881 or SAG1727 or MetaCyc_GHVY_971_MONOMER

11. MNXR63000_i
   H(+) + CoA + H2O + N-acetylglutaminylglutamine <-> acetyl-CoA(4-) + 2 L-glutamine zwitterion  (intracellular)

12. MNXR24111_i, EC 2.3.1.12
   CoA + a [pyruvate dehydrogenase E2 protein] N6-S-acetyldihydrolipoyl-L-lysine <-> a [pyruvate dehydrogenase E2 protein] N6-dihydrolipoyl-L-lysine + acetyl-CoA(4-)  (intracellular)

13. MNXR24110_i, EC 1.8.1.4
   H(+) + NADH(2-) + a [pyruvate dehydrogenase E2 protein] N6-lipoyl-L-lysine <-> a [pyruvate dehydrogenase E2 protein] N6-dihydrolipoyl-L-lysine + NAD(+)  (intracellular)

14. 2-Oxoglutarate dehydrogenase complex, EC 1.2.1.52, 1.2.4.2, 1.8.1.4, 2.3.1.61
   CoA + 2-oxoglutarate + NAD(+) <-> NADH(2-) + CO(2) + succinyl-CoA(5-)  (intracellular)
   Genes: SAG0881

15. 2-oxoglutarate:[dihydrolipoyllysine-residue succinyltransferase]-lipoyllysine 2-oxidoreductase (decarboxylating, acceptor-succinylating), EC 1.2.4.2
   2 H(+) + 2-oxoglutarate + Enzyme N6-(lipoyl)lysine <-> CO(2) + [Dihydrolipoyllysine-residue succinyltransferase] S-succinyldihydrolipoyllysine  (intracellular)
   Genes: SAG0881

16. MNXR24112_i, EC 1.2.4.1
   H(+) + pyruvate + a [pyruvate dehydrogenase E2 protein] N6-lipoyl-L-lysine <-> CO(2) + a [pyruvate dehydrogenase E2 protein] N6-S-acetyldihydrolipoyl-L-lysine  (intracellular)

17. MNXR62612_i
   Thiamine diphosphate + a [pyruvate dehydrogenase E2 protein] N6-S-acetyldihydrolipoyl-L-lysine <-> a [pyruvate dehydrogenase E2 protein] N6-lipoyl-L-lysine + 2-Hydroxyethyl-ThPP  (intracellular)

18. 2-Acetolactate pyruvate-lyase (carboxylating), EC 2.2.1.6
   pyruvate + 2-Hydroxyethyl-ThPP <-> H(+) + 2-acetyllactate + Thiamine diphosphate  (intracellular)
   Genes: SAG1192

19. MNXR63289_i
   H(+) + 2-acetyllactate + an oxidized electron acceptor <-> CO(2) + butane-2,3-dione + AH2  (intracellular)

20. (R)-2-hydroxy-acid:acceptor 2-oxidoreductase, EC 1.1.99.6
   pyruvate + AH2 <-> (R)-lactate + an oxidized electron acceptor  (intracellular)
   Genes: MetaCyc_GHVY_1662_MONOMER

21. MNXR57578_i, EC 4.1.99.19
   2 H(+) + 2-iminoacetate + 5'-deoxyadenosine + L-methionine zwitterion + 4-methylphenol + an oxidized electron acceptor <-> S-adenosyl-L-methionine + AH2 + L-tyrosine zwitterion  (intracellular)

22. MNXR57397_i, EC 2.1.1.187
   H(+) + N1-methylguanine745 in 23S rRNA + S-adenosyl-L-homocysteine <-> guanine745 in 23S rRNA + S-adenosyl-L-methionine  (intracellular)
   Genes: MetaCyc_GHVY_1874_MONOMER

23. S-Adenosyl-L-methionine:unsaturated-phospholipid methyltransferase (cyclizing), EC 2.1.1.79
   H(+) + S-adenosyl-L-homocysteine + a phospholipid cyclopropane fatty acid <-> a phospholipid olefinic fatty acid + S-adenosyl-L-methionine  (intracellular)
   Genes: MetaCyc_GHVY_1844_MONOMER

24. MNXR49698_i, EC 2.1.1.-
   S-adenosyl-L-homocysteine + a methylated methyl acceptor <-> S-adenosyl-L-methionine + a demethylated methyl acceptor  (intracellular)

25. MNXR49917_i, EC 1.97.1.4
   S-adenosyl-L-methionine + a reduced flavodoxin + a [formate C acetyltransferase]-glycine <-> a [formate C acetyltransferase]-glycin -2-yl radical + a flavodoxin semiquinone + 5'-deoxyadenosine + L-methionine zwitterion  (intracellular)
   Genes: MetaCyc_GHVY_400_MONOMER or MetaCyc_GHVY_1494_MONOMER

26. MNXR57577_i, EC 4.1.99.17
   3 H(+) + 5'-deoxyadenosine + formate + L-methionine zwitterion + 4-amino-2-methyl-5-phosphonatomethylpyrimidine(2-) + carbon monoxide <-> S-adenosyl-L-methionine + 5-amino-1-(5-phosphonato-D-ribosyl)imidazol-3-ium  (intracellular)

27. MNXR57541_i, EC 2.1.1.221
   H(+) + S-adenosyl-L-homocysteine + N1-methylguanine9 in tRNA <-> guanine9 in tRNA + S-adenosyl-L-methionine  (intracellular)
   Genes: MetaCyc_GHVY_1448_MONOMER

28. MNXR57540_i, EC 2.1.1.228
   H(+) + S-adenosyl-L-homocysteine + N1-methylguanine37 in tRNA <-> guanine37 in tRNA + S-adenosyl-L-methionine  (intracellular)
   Genes: MetaCyc_GHVY_1448_MONOMER

29. MNXR24116_i
   H(+) + S-adenosyl-L-homocysteine + a [protein]-N5-methyl-L-glutamine <-> S-adenosyl-L-methionine + a [protein]-L-glutamine  (intracellular)
   Genes: MetaCyc_GHVY_1167_MONOMER

30. S-adenosyl-L-methionine:tRNA 5-methylaminomethyl-2-thiouridine methyltransferase, EC 2.1.1.61
   H(+) + S-adenosyl-L-homocysteine + tRNA containing 5-methylaminomethyl-2-thiouridylate <-> S-adenosyl-L-methionine + a tRNA containing 5-aminomethyl-2-thiouridine  (intracellular)
   Genes: MetaCyc_GHVY_2242_MONOMER

31. MNXR24120_i, EC 2.4.99.17
   2 H(+) + an epoxyqueuosine34 in tRNA + adenine + L-methionine zwitterion <-> a 7-aminomethyl-7-deazaguanosine34 in tRNA + S-adenosyl-L-methionine  (intracellular)
   Genes: MetaCyc_GHVY_888_MONOMER

32. MNXR63854_i, EC 2.4.2.29
   7-ammoniomethyl-7-deazaguanine + a guanine34 in tRNA <-> a 7-aminomethyl-7-deazaguanosine34 in tRNA + guanine  (intracellular)
   Genes: MetaCyc_GHVY_477_MONOMER

33. MNXR62085_i, EC 2.4.2.29
   H(+) + queuine + a guanine34 in tRNA <-> guanine + queuosine at position 34 of a tRNA  (intracellular)
   Genes: MetaCyc_GHVY_477_MONOMER

34. MNXR49556_i
   an epoxyqueuosine34 in tRNA <-> queuosine at position 34 of a tRNA  (intracellular)
   Genes: MetaCyc_GHVY_607_MONOMER

35. MNXR24172_i, EC 3.2.2.1
   H2O + guanosine <-> aldehydo-D-ribose + guanine  (intracellular)

36. MNXR22786_i
   H(+) + ribose-1-arsenate + dihydrolipoate <-> lipoate + aldehydo-D-ribose + arsenite(1-)  (intracellular)
   Genes: MetaCyc_GHVY_1275_MONOMER

37. MNXR20082_i, EC 3.2.2.7
   H2O + adenosine <-> adenine + aldehydo-D-ribose  (intracellular)
   Genes: MetaCyc_GHVY_618_MONOMER

38. MNXR62118_i, EC 2.7.1.15
   H(+) + ADP + D-ribose 5-phosphate <-> aldehydo-D-ribose + ATP  (intracellular)
   Genes: MetaCyc_GHVY_172_MONOMER

39. MNXR5507_i, EC 3.2.2.-
   H2O + cytidine <-> aldehydo-D-ribose + cytosine  (intracellular)

40. MNXR24255_i
   beta-D-ribose <-> aldehydo-D-ribose  (intracellular)

41. MNXR6175_i, EC 3.2.2.3
   H2O + uridine <-> uracil + aldehydo-D-ribose  (intracellular)
   Genes: MetaCyc_GHVY_618_MONOMER

42. MNXR24137_i, EC 3.2.2.27
   uracil + an AP(apurinic or apyrimidinic) site created by glycosylic bond cleavage <-> a DNA with uracil  (intracellular)
   Genes: MetaCyc_GHVY_1250_MONOMER

43. MNXR21667_i, EC 2.4.2.1
   5'-chloro-5'-deoxyadenosine + phosphate <-> 5-chloro-5-deoxyribose 1-phosphate + adenine  (intracellular)
   Genes: MetaCyc_GHVY_1272_MONOMER or MetaCyc_GHVY_1274_MONOMER

44. MNXR21687_i, EC 2.4.2.1
   5'-deoxy-5'-fluoroadenosine + phosphate <-> 5-fluoro-5-deoxy-D-ribose-1-phosphate + adenine  (intracellular)
   Genes: MetaCyc_GHVY_1272_MONOMER or MetaCyc_GHVY_1274_MONOMER

45. MNXR21688_i, EC 5.3.1.-
   5-fluoro-5-deoxy-D-ribose-1-phosphate <-> 5-fluoro-5-deoxy-d-ribulose-1-phosphate  (intracellular)

46. MNXR21689_i
   fluoroacetaldehyde + glycerone phosphate <-> 5-fluoro-5-deoxy-d-ribulose-1-phosphate  (intracellular)

47. MNXR24028_i, EC 1.20.4.1
   H2O + arsenite(1-) + an oxidized glutaredoxin <-> a reduced glutaredoxin + arsenate(2-)  (intracellular)
   Genes: MetaCyc_GHVY_1275_MONOMER

48. MNXR20655_i, EC 1.8.4.-
   2 glutathione + an oxidized glutaredoxin <-> glutathione disulfide(2-) + a reduced glutaredoxin  (intracellular)

49. MNXR37677_i, EC 2.4.2.1
   purine ribonucleoside + arsenate(2-) <-> ribose-1-arsenate + purine nucleobase  (intracellular)
   Genes: MetaCyc_GHVY_1272_MONOMER or MetaCyc_GHVY_1274_MONOMER

50. RXN-14029
   a purine 2'-deoxyribonucleoside: + phosphate <-> purine nucleobase + 2-deoxy-alpha-D-ribose 1-phosphate(2-)  (intracellular)
   Genes: MetaCyc_GHVY_1272_MONOMER or MetaCyc_GHVY_1274_MONOMER

51. MNXR37237_i, EC 2.4.2.1
   purine ribonucleoside + phosphate <-> alpha-D-ribose 1-phosphate(2-) + purine nucleobase  (intracellular)
   Genes: MetaCyc_GHVY_1272_MONOMER or MetaCyc_GHVY_1274_MONOMER

52. MNXR62751_i, EC 3.5.1.-
   H2O + a [lipoyl-carrier protein] N6-lipoyl-L-lysine <-> lipoate + lipoylprotein  (intracellular)

53. MNXR24114_i, EC 2.7.7.63
   H(+) + an apo glycine-cleavage complex H protein + lipoate + ATP <-> diphosphate(3-) + AMP + a [glycine-cleavage complex H protein] N6-lipoyl-L-lysine  (intracellular)
   Genes: MetaCyc_GHVY_973_MONOMER or MetaCyc_GHVY_1147_MONOMER

54. MNXR20389_i, EC 1.4.4.2
   glycine + a [glycine-cleavage complex H protein] N6-lipoyl-L-lysine <-> a [glycine-cleavage complex H protein] N6-aminomethyldihydrolipoyl-L-lysine + CO(2)  (intracellular)

55. MNXR20390_i, EC 2.1.2.10
   a [glycine-cleavage complex H protein] N6-aminomethyldihydrolipoyl-L-lysine + (6S)-5,6,7,8-tetrahydrofolate <-> a [glycine-cleavage complex H protein] N6-dihydrolipoyl-L-lysine + NH4(+) + (6R)-5,10-methylenetetrahydrofolate  (intracellular)

56. MNXR23378_i, EC 1.8.1.4
   H(+) + NADH(2-) + a [glycine-cleavage complex H protein] N6-lipoyl-L-lysine <-> a [glycine-cleavage complex H protein] N6-dihydrolipoyl-L-lysine + NAD(+)  (intracellular)
   Genes: MetaCyc_GHVY_972_MONOMER

57. MNXR62107_i, EC 1.8.1.-
   H2O + NAD(+) + a primary alcohol <-> H(+) + NADH(2-) + alkyl hydroperoxide  (intracellular)
   Genes: MetaCyc_GHVY_1929_MONOMER or MetaCyc_GHVY_1930_MONOMER

58. MNXR63926_i, EC 1.11.1.15
   thioredoxin + alkyl hydroperoxide <-> thioredoxin disulfide + H2O + a primary alcohol  (intracellular)
   Genes: MetaCyc_GHVY_1222_MONOMER

59. primary_alcohol:NADP+ oxidoreductase, EC 1.1.1.2, 1.1.1.71
   H(+) + aldehyde + NADPH <-> NADP(+) + a primary alcohol  (intracellular)
   Genes: MetaCyc_GHVY_87_MONOMER or MetaCyc_GHVY_88_MONOMER or MetaCyc_GHVY_517_MONOMER or MetaCyc_GHVY_1733_MONOMER

60. MNXR61891_i, EC 3.2.1.31
   acceptor beta-D-glucuronoside + H2O <-> a primary alcohol + D-glucuronate  (intracellular)
   Genes: MetaCyc_GHVY_789_MONOMER

61. phosphate-monoester phosphohydrolase, EC 3.1.3.1, 3.1.3.2
   a primary alcohol + phosphate <-> phosphate monoester (0) + H2O  (intracellular)
   Genes: MetaCyc_GHVY_1863_MONOMER or MetaCyc_GHVY_726_MONOMER

62. MNXR37387_i, EC 1.1.2.8
   a primary alcohol + 2 an oxidized cytochrome c550 <-> aldehyde + 2 a reduced cytochrome c550  (intracellular)
   Genes: MetaCyc_GHVY_87_MONOMER or MetaCyc_GHVY_88_MONOMER

63. aldehyde:NADP+ oxidoreductase, EC 1.2.1.4, 1.2.1.5
   H2O + aldehyde + NADP(+) <-> 2 H(+) + NADPH + fatty acid anion  (intracellular)
   Genes: MetaCyc_GHVY_1215_MONOMER

64. Acyl phosphate phosphohydrolase, EC 3.6.1.7
   H(+) + fatty acid anion + phosphate <-> acyl monophosphate + H2O  (intracellular)
   Genes: MetaCyc_GHVY_1703_MONOMER

65. Alkanal,reduced-FMN:oxygen oxidoreductase (1-hydroxylating, luminescing), EC 1.14.14.3
   2 H(+) + H2O + hnu + flavin mononucleotide + fatty acid anion <-> FMNH2 + aldehyde + dioxygen  (intracellular)
   Genes: MetaCyc_GHVY_822_MONOMER or MetaCyc_GHVY_1151_MONOMER

66. alcohol:azurin oxidoreductase, EC 1.1.9.1
   a primary alcohol + an oxidized azurin <-> aldehyde + a reduced azurin  (intracellular)
   Genes: MetaCyc_GHVY_87_MONOMER or MetaCyc_GHVY_88_MONOMER

67. MNXR37386_i, EC 1.1.2.7
   2 an oxidized cytochrome cL + a primary alcohol <-> 2 a reduced cytochrome cL + aldehyde  (intracellular)
   Genes: MetaCyc_GHVY_87_MONOMER or MetaCyc_GHVY_88_MONOMER

68. MNXR63906_i, EC 1.10.3.-
   4 H(+) + 2 H2O + 2 L-glutamine residue <-> 4 H(+) + 2 an ubiquinol + dioxygen  (intracellular)
   Genes: MetaCyc_GHVY_1837_MONOMER or MetaCyc_GHVY_1838_MONOMER

69. MNXR63900_i, EC 1.1.5.3
   L-glutamine residue + sn-glycerol 3-phosphate(2-) <-> an ubiquinol + glycerone phosphate  (intracellular)
   Genes: MetaCyc_GHVY_349_MONOMER

70. MNXR62587_i, EC 1.10.3.10, 1.10.3.11
   5 H(+) + 2 H2O + 2 L-glutamine residue <-> 5 H(+) + 2 an ubiquinol + dioxygen  (intracellular)
   Genes: MetaCyc_GHVY_1837_MONOMER or MetaCyc_GHVY_1838_MONOMER

71. MNXR63948_i, EC 1.3.5.2, 1.3.99.11
   (S)-dihydroorotate + L-glutamine residue <-> an ubiquinol + orotate  (intracellular)

72. MNXR61961_i, EC 1.1.5.2
   beta-D-glucose + L-glutamine residue <-> an ubiquinol + D-glucono-1,5-lactone  (intracellular)

73. MNXR62271_i, EC 1.1.5.5
   ethanol + L-glutamine residue <-> an ubiquinol + acetaldehyde  (intracellular)
   Genes: MetaCyc_GHVY_87_MONOMER or MetaCyc_GHVY_88_MONOMER

74. acetyl-CoA:acetoin O-acetyltransferase, EC 2.3.1.190
   H(+) + NADH(2-) + acetyl-CoA(4-) + acetaldehyde <-> CoA + acetoin + NAD(+)  (intracellular)
   Genes: MetaCyc_GHVY_613_MONOMER

75. MNXR26379_i, EC 1.17.1.4
   2 H(+) + NADH(2-) + urate <-> 9H-xanthine + H2O + NAD(+)  (intracellular)

76. (S)-3-methyl-2-oxopentanoate:NAD+ 2-oxidoreductase (CoA-methylbutanoylating), EC 1.2.1.-, 1.2.1.25
   CoA + (S)-3-methyl-2-oxovalerate + NAD(+) <-> NADH(2-) + CO(2) + 2-methylbutanoyl-CoA  (intracellular)
   Genes: MetaCyc_GHVY_970_MONOMER

77. MNXR37192_i, EC 2.3.1.168
   2-methylbutanoyl-CoA + an [apo BCAA dehydrogenase E2 protein] N6-dihydrolipoyl-L-lysine <-> [lipoamide acyltransferase] N6-S-[2-methylbutanoyl]dihydrolipoyl-L-lysine + CoA  (intracellular)

78. MNXR20554_i, EC 1.2.4.4
   (S)-3-methyl-2-oxovalerate + an [apo BCAA dehydrogenase E2 protein] N6-lipoyl-L-lysine <-> [lipoamide acyltransferase] N6-S-[2-methylbutanoyl]dihydrolipoyl-L-lysine + CO(2)  (intracellular)
   Genes: MetaCyc_GHVY_971_MONOMER

79. MNXR3069_i, EC 1.1.1.42
   D-threo-isocitrate(3-) + NADP(+) <-> CO(2) + 2-oxoglutarate + NADPH  (intracellular)

80. MNXR61606_i, EC 2.6.1.57
   2-oxoglutarate + aromatic amino acid <-> L-glutamate + an aromatic oxo-acid  (intracellular)
   Genes: MetaCyc_GHVY_53_MONOMER

81. MNXR63001_i
   L-glutamate + N-acetylglutaminylglutamine amide <-> L-glutamine zwitterion + N-acetylglutaminylglutamine  (intracellular)
   Genes: MetaCyc_GHVY_1739_MONOMER

82. MNXR37110_i, EC 6.3.2.17
   ATP + an N10-formyl-tetrahydrofolate + L-glutamate <-> ADP + an N10-formyl-tetrahydrofolate + phosphate  (intracellular)
   Genes: MetaCyc_GHVY_1208_MONOMER

83. MNXR22734_i, EC 6.3.4.3
   ADP + an N10-formyl-tetrahydrofolate + phosphate <-> a tetrahydrofolate-glutamate + ATP + formate  (intracellular)
   Genes: MetaCyc_GHVY_1146_MONOMER

84. glycinamide ribonucleotide transformylase, EC 2.1.2.-
   H(+) + N(2)-formyl-N(1)-(5-phospho-D-ribosyl)glycinamide(2-) + ADP + phosphate <-> ATP + formate + N(1)-(5-phospho-D-ribosyl)glycinamide(1-)  (intracellular)
   Genes: MetaCyc_GHVY_79_MONOMER

85. R09094
   H(+) + formate <-> CO(2) + H2  (intracellular)

86. MNXR55224_i, EC 2.5.1.74
   H(+) + 1,4-dihydroxy-2-naphthoate + all-trans-Octaprenyl diphosphate <-> diphosphate(3-) + CO(2) + 2-demethylmenaquinol-8  (intracellular)
   Genes: MetaCyc_GHVY_1840_MONOMER

87. MNXR22886_i, EC 4.1.1.72
   H(+) + 3-methyl-2-oxobutanoate <-> CO(2) + isobutyraldehyde  (intracellular)
   Genes: MetaCyc_GHVY_1286_MONOMER

88. MNXR22890_i, EC 1.1.1.1
   H(+) + NADH(2-) + isobutyraldehyde <-> isobutanol + NAD(+)  (intracellular)
   Genes: MetaCyc_GHVY_87_MONOMER or MetaCyc_GHVY_88_MONOMER

89. MNXR61443_i, EC 1.1.1.178
   H(+) + NADH(2-) + 2-methylacetoacetyl-CoA(4-) <-> 2-methyl-3-hydroxybutyryl-CoA + NAD(+)  (intracellular)
   Genes: MetaCyc_GHVY_428_MONOMER

90. MNXR64201_i, EC 4.2.1.17
   H2O + 2-methylbut-2-enoyl-CoA <-> 2-methyl-3-hydroxybutyryl-CoA  (intracellular)
   Genes: MetaCyc_GHVY_422_MONOMER

91. Secondary_alcohol:NAD+ oxidoreductase, EC 1.1.1.1, 1.1.1.-
   H(+) + NADH(2-) + ketone <-> a secondary alcohol + NAD(+)  (intracellular)
   Genes: MetaCyc_GHVY_87_MONOMER or MetaCyc_GHVY_88_MONOMER or MetaCyc_GHVY_517_MONOMER or MetaCyc_GHVY_1733_MONOMER

92. 3-methyl-2-oxobutanoate:NAD+ oxidoreductase (CoA-mehtylpropanoylating), EC 1.2.1.25
   CoA + 3-methyl-2-oxobutanoate + NAD(+) <-> NADH(2-) + CO(2) + isobutyryl-CoA  (intracellular)
   Genes: MetaCyc_GHVY_970_MONOMER

93. MNXR61463_i, EC 1.2.4.4
   H(+) + 3-methyl-2-oxobutanoate + an [apo BCAA dehydrogenase E2 protein] N6-lipoyl-L-lysine <-> an [apo BCAA dehydrogenase E2 protein] N6-S-[2-methylpropanoyl]dihydrolipoyl-L-lysine + CO(2)  (intracellular)

94. MNXR19382_i, EC 2.3.1.168
   isobutyryl-CoA + an [apo BCAA dehydrogenase E2 protein] N6-dihydrolipoyl-L-lysine <-> an [apo BCAA dehydrogenase E2 protein] N6-S-[2-methylpropanoyl]dihydrolipoyl-L-lysine + CoA  (intracellular)

95. R03758, EC 1.1.1.103
   2 H(+) + L-2-amino-3-oxobutanoate <-> ammonioacetone + CO(2)  (intracellular)

96. MNXR62641_i, EC 2.5.1.3
   2 H(+) + 2-Methyl-4-amino-5-hydroxymethylpyrimidine diphosphate + (R,Z)- 2-(2-carboxy-4-methylthiazol-5(2H)-ylidene)ethyl phosphate <-> diphosphate(3-) + CO(2) + thiamine(1+) monophosphate(2-)  (intracellular)
   Genes: MetaCyc_GHVY_933_MONOMER

97. MNXR62640_i, EC 2.5.1.3
   2 H(+) + 2-Methyl-4-amino-5-hydroxymethylpyrimidine diphosphate + 2-(2-carboxy-4-methylthiazol-5-yl)ethyl phosphate <-> diphosphate(3-) + CO(2) + thiamine(1+) monophosphate(2-)  (intracellular)
   Genes: MetaCyc_GHVY_933_MONOMER

98. MNXR63219_i
   H(+) + a 2(R)-hydroperoxy fatty acid <-> CO(2) + H2O + fatty aldehyde  (intracellular)

99. MNXR37931_i
   a cis-Δ3-decenoyl-[acp] + a malonyl-[acp] <-> a 3-oxo-cis-Δ5-dodecenoyl-[acp] + CO(2) + holo-[acyl-carrier protein]  (intracellular)

100. MNXR24130_i, EC 1.1.1.100
   H(+) + a 3-oxo-cis-Δ5-dodecenoyl-[acp] + NADPH <-> a 3R-hydroxy cis Δ5-dodecenoyl-[acp] + NADP(+)  (intracellular)
   Genes: MetaCyc_GHVY_428_MONOMER or MetaCyc_GHVY_1640_MONOMER

101. MNXR24131_i, EC 4.2.1.59
   a trans-Δ3-cis-Δ5-dodecenoyl-[acp] + H2O <-> a 3R-hydroxy cis Δ5-dodecenoyl-[acp]  (intracellular)

102. MNXR64065_i, EC 1.1.1.100
   H(+) + a cis,cis-delta15,27-3-oxo-C46:2-[acp] + NADPH <-> a cis,cis-delta15,27-3-hydroxyC46:2-[acp] + NADP(+)  (intracellular)
   Genes: MetaCyc_GHVY_428_MONOMER or MetaCyc_GHVY_1640_MONOMER

103. MNXR64073_i, EC 1.1.1.100
   H(+) + a cis,cis-delta9,27-3-oxo-C46:2-[acp] + NADPH <-> a cis,cis-delta9,27-3-hydroxyC46:2-[acp] + NADP(+)  (intracellular)
   Genes: MetaCyc_GHVY_428_MONOMER or MetaCyc_GHVY_1640_MONOMER

104. MNXR64052_i, EC 1.1.1.100
   H(+) + a cis-delta7-3-oxo-C26:1-[acp] + NADPH <-> a cis-delta7-3-hydroxyC26:1-[acp] + NADP(+)  (intracellular)

105. MNXR23878_i, EC 1.1.1.100
   H(+) + NADPH + a 3-oxo-myristoyl-[acp] <-> NADP(+) + an (3R)-3-hydroxymyristoyl-[acp]  (intracellular)

106. MNXR23879_i, EC 4.2.1.59
   H2O + a trans tetradec-2-enoyl-[acp] <-> an (3R)-3-hydroxymyristoyl-[acp]  (intracellular)
   Genes: MetaCyc_GHVY_431_MONOMER

107. Hg:NADP+ oxidoreductase, EC 1.16.1.1
   H(+) + mercury(0) + NADP(+) <-> Hg(2+) + NADPH  (intracellular)
   Genes: MetaCyc_GHVY_1348_MONOMER or MetaCyc_GHVY_2121_MONOMER

108. MNXR20754_i, EC 4.99.1.2
   H(+) + phenylmercury acetate <-> Hg(2+) + benzene + acetate  (intracellular)

109. O3-acetyl-L-serine:thiosulfate 2-amino-2-carboxyethyltransferase (reducing, L-cysteine-forming), EC 2.5.1.47, 2.5.1.49, 4.2.99.8
   H(+) + thioredoxin + trioxidosulfanidosulfate(1-) + O-acetyl-L-serine zwitterion <-> thioredoxin disulfide + acetate + L-cysteine zwitterion + HSO(3)(-)  (intracellular)
   Genes: SAG0334

110. O3-Acetyl-L-serine acetate-lyase (adding hydrogen sulfide), EC 2.5.1.47
   2 H(+) + acetate + L-selenocysteine zwitterion <-> H(+) + O-acetyl-L-serine zwitterion + hydrogen selenide  (intracellular)
   Genes: MetaCyc_GHVY_409_MONOMER

111. MNXR36842_i, EC 3.1.1.72
   H2O + acetylxylan <-> acetate + xylan  (intracellular)
   Genes: MetaCyc_GHVY_75_MONOMER

112. MNXR49832_i, EC 2.8.1.7
   L-cysteine zwitterion + a [ThiI sulfur-carrier protein]-L-cysteine <-> a [ThiI sulfur-carrier protein]-S-sulfanylcysteine + L-alanine zwitterion  (intracellular)
   Genes: MetaCyc_GHVY_1189_MONOMER or MetaCyc_GHVY_1469_MONOMER

113. MNXR24016_i
   a ThiI sulfur-carrier protein + AMP + a thiocarboxy-adenylated-[ThiS-Protein] <-> a [ThiI sulfur-carrier protein]-S-sulfanylcysteine + a carboxy-adenylated-[ThiS sulfur-carrier protein]  (intracellular)

114. MNXR24017_i, EC 2.7.7.73
   diphosphate(3-) + a carboxy-adenylated-[ThiS sulfur-carrier protein] <-> a ThiS sulfur-carrier protein + ATP  (intracellular)

115. MNXR24802_i, EC 2.8.1.10
   2-iminoacetate + 1-deoxy-D-xylulose 5-phosphate(2-) + a thiocarboxy-adenylated-[ThiS-Protein] <-> a ThiS sulfur-carrier protein + 2 H2O + (R,Z)- 2-(2-carboxy-4-methylthiazol-5(2H)-ylidene)ethyl phosphate  (intracellular)

116. MNXR24160_i, EC 2.8.1.7
   L-cysteine zwitterion + an L-cysteine desulfurase <-> L-alanine zwitterion + an [L-cysteine desulfurase]-S-sulfanyl-L-cysteine  (intracellular)
   Genes: MetaCyc_GHVY_1189_MONOMER or MetaCyc_GHVY_1469_MONOMER

117. MNXR49618_i
   an L-cysteine desulfurase + S-sulfanyl-[acceptor] <-> an [L-cysteine desulfurase]-S-sulfanyl-L-cysteine + a sulfur acceptor  (intracellular)
   Genes: MetaCyc_GHVY_1189_MONOMER or MetaCyc_GHVY_1469_MONOMER

118. MNXR62633_i, EC 2.8.1.7
   H(+) + L-cysteine zwitterion + a sulfur acceptor <-> L-alanine zwitterion + S-sulfanyl-[acceptor]  (intracellular)
   Genes: MetaCyc_GHVY_1189_MONOMER or MetaCyc_GHVY_1469_MONOMER

119. MNXR49040_i, EC 2.8.1.6
   H(+) + biotin + 2 5'-deoxyadenosine + 2 L-methionine zwitterion + an unsulfurated sulfur acceptor <-> dethiobiotin(1-) + 2 S-adenosyl-L-methionine + S-sulfanyl-[acceptor]  (intracellular)
   Genes: MetaCyc_GHVY_554_MONOMER

120. S-adenosyl-L-methionine:fluoride adenosyltransferase, EC 2.5.1.63
   5'-deoxy-5'-fluoroadenosine + L-methionine zwitterion <-> S-adenosyl-L-methionine + fluoride  (intracellular)

121. MNXR24845_i, EC 2.1.1.33
   S-adenosyl-L-homocysteine + N7-methylguanine46 in tRNA <-> guanine46 in tRNA + S-adenosyl-L-methionine  (intracellular)
   Genes: MetaCyc_GHVY_456_MONOMER

122. MNXR20781_i, EC 1.97.1.-
   S-adenosyl-L-methionine + an inactive ribonucleoside triphosphate reductase <-> an active ribonucleoside triphosphate reductase + 5'-deoxyadenosine + L-methionine zwitterion  (intracellular)
   Genes: MetaCyc_GHVY_2180_MONOMER

123. MNXR63596_i, EC 1.8.4.11
   thioredoxin + a protein-L-methionine-(S)-S-oxide <-> thioredoxin disulfide + H2O + L-methionine zwitterion  (intracellular)
   Genes: MetaCyc_GHVY_1001_MONOMER or MetaCyc_GHVY_1606_MONOMER